A KEGG organism pathway
Organism: Phoxinus phoxinus (Eurasian minnow)
Genes are placed on KEGG's reference pathway by orthology. The organism may not use every step.
Only part of this genome's gene assignments is listed here. (part 1 of 4)

## Reaction sequence 1
(1) Acetyl-[acyl-carrier protein] + Malonyl-[acyl-carrier protein] <=> Acetoacetyl-[acp]. Acetyl-[acyl-carrier protein] + Malonyl-[acyl-carrier protein] <=> Acetoacetyl-[acp] + CO2 + Acyl-carrier protein (R04355, EC 2.3.1.179, 2.3.1.85). Catalysed by fatty acid synthase, animal type: fasn (306989412); 3-oxoacyl-[acyl-carrier-protein] synthase II: oxsm (306987114).
(2) Acetoacetyl-[acp] <=> (3R)-3-Hydroxybutanoyl-[acyl-carrier protein]. (3R)-3-Hydroxybutanoyl-[acyl-carrier protein] + NADP+ <=> Acetoacetyl-[acp] + NADPH + H+ (R04533, EC 2.3.1.85). Catalysed by fatty acid synthase, animal type: fasn.
(3) (3R)-3-Hydroxybutanoyl-[acyl-carrier protein] <=> But-2-enoyl-[acyl-carrier protein]. (3R)-3-Hydroxybutanoyl-[acyl-carrier protein] <=> But-2-enoyl-[acyl-carrier protein] + H2O (R04428, EC 2.3.1.85). Catalysed by fatty acid synthase, animal type: fasn.
(4) But-2-enoyl-[acyl-carrier protein] <=> Butyryl-[acp]. Butyryl-[acp] + NADP+ <=> But-2-enoyl-[acyl-carrier protein] + NADPH + H+ (R04430, EC 2.3.1.85, 1.3.1.-). Catalysed by fatty acid synthase, animal type: fasn; mitochondrial enoyl-[acyl-carrier protein] reductase / trans-2-enoyl-CoA reductase: LOC306983393 (306983393), mecr (307005009).
(5) Butyryl-[acp] + Malonyl-[acyl-carrier protein] <=> 3-Oxohexanoyl-[acp]. Butyryl-[acp] + Malonyl-[acyl-carrier protein] <=> 3-Oxohexanoyl-[acp] + CO2 + Acyl-carrier protein (R04952, EC 2.3.1.179, 2.3.1.85). Catalysed by fatty acid synthase, animal type: fasn; 3-oxoacyl-[acyl-carrier-protein] synthase II: oxsm.
(6) 3-Oxohexanoyl-[acp] <=> (3R)-3-Hydroxyhexanoyl-[acyl-carrier protein]. (3R)-3-Hydroxyhexanoyl-[acyl-carrier protein] + NADP+ <=> 3-Oxohexanoyl-[acp] + NADPH + H+ (R04953, EC 2.3.1.85). Catalysed by fatty acid synthase, animal type: fasn.
(7) (3R)-3-Hydroxyhexanoyl-[acyl-carrier protein] <=> trans-Hex-2-enoyl-[acp]. (3R)-3-Hydroxyhexanoyl-[acyl-carrier protein] <=> trans-Hex-2-enoyl-[acp] + H2O (R04954, EC 2.3.1.85). Catalysed by fatty acid synthase, animal type: fasn.
(8) trans-Hex-2-enoyl-[acp] <=> Hexanoyl-[acp]. Hexanoyl-[acp] + NADP+ <=> trans-Hex-2-enoyl-[acp] + NADPH + H+ (R04956, EC 2.3.1.85, 1.3.1.-). Catalysed by fatty acid synthase, animal type: fasn; mitochondrial enoyl-[acyl-carrier protein] reductase / trans-2-enoyl-CoA reductase: LOC306983393, mecr.
(9) Hexanoyl-[acp] + Malonyl-[acyl-carrier protein] <=> 3-Oxooctanoyl-[acp]. Hexanoyl-[acp] + Malonyl-[acyl-carrier protein] <=> 3-Oxooctanoyl-[acp] + CO2 + Acyl-carrier protein (R04957, EC 2.3.1.179, 2.3.1.85). Catalysed by fatty acid synthase, animal type: fasn; 3-oxoacyl-[acyl-carrier-protein] synthase II: oxsm.
(10) 3-Oxooctanoyl-[acp] <=> (3R)-3-Hydroxyoctanoyl-[acyl-carrier protein]. (3R)-3-Hydroxyoctanoyl-[acyl-carrier protein] + NADP+ <=> 3-Oxooctanoyl-[acp] + NADPH + H+ (R04536, EC 2.3.1.85). Catalysed by fatty acid synthase, animal type: fasn.
(11) (3R)-3-Hydroxyoctanoyl-[acyl-carrier protein] <=> trans-Oct-2-enoyl-[acp]. (3R)-3-Hydroxyoctanoyl-[acyl-carrier protein] <=> trans-Oct-2-enoyl-[acp] + H2O (R04537, EC 2.3.1.85). Catalysed by fatty acid synthase, animal type: fasn.
(12) trans-Oct-2-enoyl-[acp] <=> Octanoyl-[acp]. Octanoyl-[acp] + NADP+ <=> trans-Oct-2-enoyl-[acp] + NADPH + H+ (R04959, EC 2.3.1.85, 1.3.1.-). Catalysed by fatty acid synthase, animal type: fasn; mitochondrial enoyl-[acyl-carrier protein] reductase / trans-2-enoyl-CoA reductase: LOC306983393, mecr.
(13) Octanoyl-[acp] + Malonyl-[acyl-carrier protein] <=> 3-Oxodecanoyl-[acp]. Octanoyl-[acp] + Malonyl-[acyl-carrier protein] <=> 3-Oxodecanoyl-[acp] + CO2 + Acyl-carrier protein (R04960, EC 2.3.1.179, 2.3.1.85). Catalysed by fatty acid synthase, animal type: fasn; 3-oxoacyl-[acyl-carrier-protein] synthase II: oxsm.
(14) 3-Oxodecanoyl-[acp] <=> (3R)-3-Hydroxydecanoyl-[acyl-carrier protein]. (3R)-3-Hydroxydecanoyl-[acyl-carrier protein] + NADP+ <=> 3-Oxodecanoyl-[acp] + NADPH (R04534, EC 2.3.1.85). Catalysed by fatty acid synthase, animal type: fasn.
(15) (3R)-3-Hydroxydecanoyl-[acyl-carrier protein] <=> trans-Dec-2-enoyl-[acp]. (3R)-3-Hydroxydecanoyl-[acyl-carrier protein] <=> trans-Dec-2-enoyl-[acp] + H2O (R04535, EC 2.3.1.85). Catalysed by fatty acid synthase, animal type: fasn.
(16) trans-Dec-2-enoyl-[acp] <=> Decanoyl-[acp]. Decanoyl-[acp] + NADP+ <=> trans-Dec-2-enoyl-[acp] + NADPH + H+ (R04962, EC 2.3.1.85, 1.3.1.-). Catalysed by fatty acid synthase, animal type: fasn; mitochondrial enoyl-[acyl-carrier protein] reductase / trans-2-enoyl-CoA reductase: LOC306983393, mecr.
(17) Decanoyl-[acp] + Malonyl-[acyl-carrier protein] <=> 3-Oxododecanoyl-[acp]. Decanoyl-[acp] + Malonyl-[acyl-carrier protein] <=> 3-Oxododecanoyl-[acp] + CO2 + Acyl-carrier protein (R04963, EC 2.3.1.179, 2.3.1.85). Catalysed by fatty acid synthase, animal type: fasn; 3-oxoacyl-[acyl-carrier-protein] synthase II: oxsm.
(18) 3-Oxododecanoyl-[acp] <=> (3R)-3-Hydroxydodecanoyl-[acyl-carrier protein]. (3R)-3-Hydroxydodecanoyl-[acyl-carrier protein] + NADP+ <=> 3-Oxododecanoyl-[acp] + NADPH + H+ (R04964, EC 2.3.1.85). Catalysed by fatty acid synthase, animal type: fasn.
(19) (3R)-3-Hydroxydodecanoyl-[acyl-carrier protein] <=> trans-Dodec-2-enoyl-[acp]. (3R)-3-Hydroxydodecanoyl-[acyl-carrier protein] <=> trans-Dodec-2-enoyl-[acp] + H2O (R04965, EC 2.3.1.85). Catalysed by fatty acid synthase, animal type: fasn.
(20) trans-Dodec-2-enoyl-[acp] <=> Dodecanoyl-[acyl-carrier protein]. Dodecanoyl-[acyl-carrier protein] + NADP+ <=> trans-Dodec-2-enoyl-[acp] + NADPH + H+ (R04725, EC 2.3.1.85, 1.3.1.-). Catalysed by fatty acid synthase, animal type: fasn; mitochondrial enoyl-[acyl-carrier protein] reductase / trans-2-enoyl-CoA reductase: LOC306983393, mecr.
(21) Dodecanoyl-[acyl-carrier protein] + Malonyl-[acyl-carrier protein] <=> 3-Oxotetradecanoyl-[acp]. Dodecanoyl-[acyl-carrier protein] + Malonyl-[acyl-carrier protein] <=> 3-Oxotetradecanoyl-[acp] + CO2 + Acyl-carrier protein (R04726, EC 2.3.1.179, 2.3.1.85). Catalysed by fatty acid synthase, animal type: fasn; 3-oxoacyl-[acyl-carrier-protein] synthase II: oxsm.
(22) 3-Oxotetradecanoyl-[acp] <=> (3R)-3-Hydroxytetradecanoyl-[acyl-carrier protein]. (3R)-3-Hydroxytetradecanoyl-[acyl-carrier protein] + NADP+ <=> 3-Oxotetradecanoyl-[acp] + NADPH + H+ (R04566, EC 2.3.1.85). Catalysed by fatty acid synthase, animal type: fasn.
(23) (3R)-3-Hydroxytetradecanoyl-[acyl-carrier protein] <=> trans-Tetradec-2-enoyl-[acp]. (3R)-3-Hydroxytetradecanoyl-[acyl-carrier protein] <=> trans-Tetradec-2-enoyl-[acp] + H2O (R04568, EC 2.3.1.85). Catalysed by fatty acid synthase, animal type: fasn.
(24) trans-Tetradec-2-enoyl-[acp] <=> Tetradecanoyl-[acp]. Tetradecanoyl-[acp] + NADP+ <=> trans-Tetradec-2-enoyl-[acp] + NADPH + H+ (R04967, EC 2.3.1.85, 1.3.1.-). Catalysed by fatty acid synthase, animal type: fasn; mitochondrial enoyl-[acyl-carrier protein] reductase / trans-2-enoyl-CoA reductase: LOC306983393, mecr.
(25) Tetradecanoyl-[acp] + Malonyl-[acyl-carrier protein] <=> 3-Oxohexadecanoyl-[acp]. Tetradecanoyl-[acp] + Malonyl-[acyl-carrier protein] <=> 3-Oxohexadecanoyl-[acp] + CO2 + Acyl-carrier protein (R04968, EC 2.3.1.179, 2.3.1.85). Catalysed by fatty acid synthase, animal type: fasn; 3-oxoacyl-[acyl-carrier-protein] synthase II: oxsm.
(26) 3-Oxohexadecanoyl-[acp] <=> (3R)-3-Hydroxypalmitoyl-[acyl-carrier protein]. (3R)-3-Hydroxypalmitoyl-[acyl-carrier protein] + NADP+ <=> 3-Oxohexadecanoyl-[acp] + NADPH + H+ (R04543, EC 2.3.1.85). Catalysed by fatty acid synthase, animal type: fasn.
(27) (3R)-3-Hydroxypalmitoyl-[acyl-carrier protein] <=> trans-Hexadec-2-enoyl-[acp]. (3R)-3-Hydroxypalmitoyl-[acyl-carrier protein] <=> trans-Hexadec-2-enoyl-[acp] + H2O (R04544, EC 2.3.1.85). Catalysed by fatty acid synthase, animal type: fasn.
(28) trans-Hexadec-2-enoyl-[acp] <=> Hexadecanoyl-[acp]. Hexadecanoyl-[acp] + NADP+ <=> trans-Hexadec-2-enoyl-[acp] + NADPH + H+ (R04970, EC 2.3.1.85, 1.3.1.-). Catalysed by fatty acid synthase, animal type: fasn; mitochondrial enoyl-[acyl-carrier protein] reductase / trans-2-enoyl-CoA reductase: LOC306983393, mecr.

## Reaction sequence 2
(1) Palmitoyl-CoA <=> trans-Hexadec-2-enoyl-CoA. Palmitoyl-CoA + FAD <=> trans-Hexadec-2-enoyl-CoA + FADH2 (R01279, EC 1.3.3.6). Catalysed by acyl-CoA oxidase: acox3 (306994038), acox1 (307006528).
(2) trans-Hexadec-2-enoyl-CoA <=> (S)-3-Hydroxyhexadecanoyl-CoA. (S)-3-Hydroxyhexadecanoyl-CoA <=> trans-Hexadec-2-enoyl-CoA + H2O (R04738, EC 4.2.1.17). Catalysed by enoyl-CoA hydratase / 3-hydroxyacyl-CoA dehydrogenase / 3,2-trans-enoyl-CoA isomerase: ehhadh (307001566).
(3) (S)-3-Hydroxyhexadecanoyl-CoA <=> 3-Oxopalmitoyl-CoA. (S)-3-Hydroxyhexadecanoyl-CoA + NAD+ <=> 3-Oxopalmitoyl-CoA + NADH + H+ (R04737, EC 1.1.1.35). Catalysed by enoyl-CoA hydratase / 3-hydroxyacyl-CoA dehydrogenase / 3,2-trans-enoyl-CoA isomerase: ehhadh.
(4) 3-Oxopalmitoyl-CoA <=> Tetradecanoyl-CoA + Acetyl-CoA. Tetradecanoyl-CoA + Acetyl-CoA <=> CoA + 3-Oxopalmitoyl-CoA (R03991, EC 2.3.1.16). Catalysed by acetyl-CoA acyltransferase 2: acaa2 (307011166).
(5) Tetradecanoyl-CoA <=> trans-Tetradec-2-enoyl-CoA. Tetradecanoyl-CoA + FAD <=> trans-Tetradec-2-enoyl-CoA + FADH2 (R03990, EC 1.3.3.6). Catalysed by acyl-CoA oxidase: acox3, acox1.
(6) trans-Tetradec-2-enoyl-CoA <=> (S)-3-Hydroxytetradecanoyl-CoA. (S)-3-Hydroxytetradecanoyl-CoA <=> trans-Tetradec-2-enoyl-CoA + H2O (R04740, EC 4.2.1.17). Catalysed by enoyl-CoA hydratase / 3-hydroxyacyl-CoA dehydrogenase / 3,2-trans-enoyl-CoA isomerase: ehhadh.
(7) (S)-3-Hydroxytetradecanoyl-CoA <=> 3-Oxotetradecanoyl-CoA. (S)-3-Hydroxytetradecanoyl-CoA + NAD+ <=> 3-Oxotetradecanoyl-CoA + NADH (R04739, EC 1.1.1.35). Catalysed by enoyl-CoA hydratase / 3-hydroxyacyl-CoA dehydrogenase / 3,2-trans-enoyl-CoA isomerase: ehhadh.
(8) 3-Oxotetradecanoyl-CoA <=> Lauroyl-CoA + Acetyl-CoA. Lauroyl-CoA + Acetyl-CoA <=> CoA + 3-Oxotetradecanoyl-CoA (R03858, EC 2.3.1.16). Catalysed by acetyl-CoA acyltransferase 2: acaa2.
(9) Lauroyl-CoA <=> 2-trans-Dodecenoyl-CoA. Lauroyl-CoA + FAD <=> 2-trans-Dodecenoyl-CoA + FADH2 (R03857, EC 1.3.3.6). Catalysed by acyl-CoA oxidase: acox3, acox1.
(10) 2-trans-Dodecenoyl-CoA <=> (S)-3-Hydroxydodecanoyl-CoA. (S)-3-Hydroxydodecanoyl-CoA <=> 2-trans-Dodecenoyl-CoA + H2O (R04170, EC 4.2.1.17). Catalysed by enoyl-CoA hydratase / 3-hydroxyacyl-CoA dehydrogenase / 3,2-trans-enoyl-CoA isomerase: ehhadh.
(11) (S)-3-Hydroxydodecanoyl-CoA <=> 3-Oxododecanoyl-CoA. (S)-3-Hydroxydodecanoyl-CoA + NAD+ <=> 3-Oxododecanoyl-CoA + NADH + H+ (R04741, EC 1.1.1.35). Catalysed by enoyl-CoA hydratase / 3-hydroxyacyl-CoA dehydrogenase / 3,2-trans-enoyl-CoA isomerase: ehhadh.
(12) 3-Oxododecanoyl-CoA <=> Decanoyl-CoA + Acetyl-CoA. Decanoyl-CoA + Acetyl-CoA <=> CoA + 3-Oxododecanoyl-CoA (R04742, EC 2.3.1.16). Catalysed by acetyl-CoA acyltransferase 2: acaa2.
(13) Decanoyl-CoA <=> trans-Dec-2-enoyl-CoA. Decanoyl-CoA + FAD <=> trans-Dec-2-enoyl-CoA + FADH2 (R04754, EC 1.3.3.6). Catalysed by acyl-CoA oxidase: acox3, acox1.
(14) trans-Dec-2-enoyl-CoA <=> (S)-Hydroxydecanoyl-CoA. (S)-Hydroxydecanoyl-CoA <=> trans-Dec-2-enoyl-CoA + H2O (R04744, EC 4.2.1.17). Catalysed by enoyl-CoA hydratase / 3-hydroxyacyl-CoA dehydrogenase / 3,2-trans-enoyl-CoA isomerase: ehhadh.
(15) (S)-Hydroxydecanoyl-CoA <=> 3-Oxodecanoyl-CoA. (S)-Hydroxydecanoyl-CoA + NAD+ <=> 3-Oxodecanoyl-CoA + NADH + H+ (R04743, EC 1.1.1.35). Catalysed by enoyl-CoA hydratase / 3-hydroxyacyl-CoA dehydrogenase / 3,2-trans-enoyl-CoA isomerase: ehhadh.
(16) 3-Oxodecanoyl-CoA <=> Octanoyl-CoA + Acetyl-CoA. Octanoyl-CoA + Acetyl-CoA <=> CoA + 3-Oxodecanoyl-CoA (R03778, EC 2.3.1.16). Catalysed by acetyl-CoA acyltransferase 2: acaa2.
(17) Octanoyl-CoA <=> trans-Oct-2-enoyl-CoA. Octanoyl-CoA + FAD <=> trans-Oct-2-enoyl-CoA + FADH2 (R03777, EC 1.3.3.6). Catalysed by acyl-CoA oxidase: acox3, acox1.
(18) trans-Oct-2-enoyl-CoA <=> (S)-3-Hydroxyoctanoyl-CoA. (S)-3-Hydroxyoctanoyl-CoA <=> trans-Oct-2-enoyl-CoA + H2O (R04746, EC 4.2.1.17). Catalysed by enoyl-CoA hydratase / 3-hydroxyacyl-CoA dehydrogenase / 3,2-trans-enoyl-CoA isomerase: ehhadh.
(19) (S)-3-Hydroxyoctanoyl-CoA <=> 3-Oxooctanoyl-CoA. (S)-3-Hydroxyoctanoyl-CoA + NAD+ <=> 3-Oxooctanoyl-CoA + NADH + H+ (R04745, EC 1.1.1.35). Catalysed by enoyl-CoA hydratase / 3-hydroxyacyl-CoA dehydrogenase / 3,2-trans-enoyl-CoA isomerase: ehhadh.
(20) 3-Oxooctanoyl-CoA <=> Hexanoyl-CoA + Acetyl-CoA. Hexanoyl-CoA + Acetyl-CoA <=> CoA + 3-Oxooctanoyl-CoA (R04747, EC 2.3.1.16). Catalysed by acetyl-CoA acyltransferase 2: acaa2.
(21) Hexanoyl-CoA <=> trans-Hex-2-enoyl-CoA. Hexanoyl-CoA + FAD <=> trans-Hex-2-enoyl-CoA + FADH2 (R04751, EC 1.3.3.6). Catalysed by acyl-CoA oxidase: acox3, acox1.
(22) trans-Hex-2-enoyl-CoA <=> (S)-Hydroxyhexanoyl-CoA. (S)-Hydroxyhexanoyl-CoA <=> trans-Hex-2-enoyl-CoA + H2O (R04749, EC 4.2.1.17). Catalysed by enoyl-CoA hydratase / 3-hydroxyacyl-CoA dehydrogenase / 3,2-trans-enoyl-CoA isomerase: ehhadh.
(23) (S)-Hydroxyhexanoyl-CoA <=> 3-Oxohexanoyl-CoA. (S)-Hydroxyhexanoyl-CoA + NAD+ <=> 3-Oxohexanoyl-CoA + NADH + H+ (R04748, EC 1.1.1.35). Catalysed by enoyl-CoA hydratase / 3-hydroxyacyl-CoA dehydrogenase / 3,2-trans-enoyl-CoA isomerase: ehhadh.
(24) 3-Oxohexanoyl-CoA <=> Butanoyl-CoA + Acetyl-CoA. Acetyl-CoA + Butanoyl-CoA <=> CoA + 3-Oxohexanoyl-CoA (R01177, EC 2.3.1.16). Catalysed by acetyl-CoA acyltransferase 2: acaa2.
(25) Butanoyl-CoA <=> Crotonoyl-CoA. Butanoyl-CoA + FAD <=> FADH2 + Crotonoyl-CoA (R01175, EC 1.3.3.6). Catalysed by acyl-CoA oxidase: acox3, acox1.
(26) Crotonoyl-CoA <=> (S)-3-Hydroxybutanoyl-CoA. (S)-3-Hydroxybutanoyl-CoA <=> Crotonoyl-CoA + H2O (R03026, EC 4.2.1.17). Catalysed by enoyl-CoA hydratase / 3-hydroxyacyl-CoA dehydrogenase / 3,2-trans-enoyl-CoA isomerase: ehhadh.
(27) (S)-3-Hydroxybutanoyl-CoA <=> Acetoacetyl-CoA. (S)-3-Hydroxybutanoyl-CoA + NAD+ <=> Acetoacetyl-CoA + NADH + H+ (R01975, EC 1.1.1.35). Catalysed by enoyl-CoA hydratase / 3-hydroxyacyl-CoA dehydrogenase / 3,2-trans-enoyl-CoA isomerase: ehhadh.
(28) Acetoacetyl-CoA <=> Acetyl-CoA. 2 Acetyl-CoA <=> CoA + Acetoacetyl-CoA (R00238, EC 2.3.1.16). Catalysed by acetyl-CoA acyltransferase 2: acaa2.

## Reaction sequence 3
(1) Dimethylallyl diphosphate + Isopentenyl diphosphate <=> Geranyl diphosphate. Dimethylallyl diphosphate + Isopentenyl diphosphate <=> Diphosphate + Geranyl diphosphate (R01658, EC 2.5.1.1). Catalysed by geranylgeranyl diphosphate synthase, type III: ggps1 (307009952).
(2) Geranyl diphosphate + Isopentenyl diphosphate <=> trans,trans-Farnesyl diphosphate. Geranyl diphosphate + Isopentenyl diphosphate <=> Diphosphate + trans,trans-Farnesyl diphosphate (R02003, EC 2.5.1.10). Catalysed by geranylgeranyl diphosphate synthase, type III: ggps1.
(3) trans,trans-Farnesyl diphosphate + Isopentenyl diphosphate <=> Geranylgeranyl diphosphate. trans,trans-Farnesyl diphosphate + Isopentenyl diphosphate <=> Diphosphate + Geranylgeranyl diphosphate (R02061, EC 2.5.1.29). Catalysed by geranylgeranyl diphosphate synthase, type III: ggps1.

## Reaction sequence 4
(1) L-Arginine <=> Guanidinoacetate. L-Arginine + Glycine <=> L-Ornithine + Guanidinoacetate (R00565, EC 2.1.4.1). Catalysed by glycine amidinotransferase: gatm (307003304).
(2) Guanidinoacetate <=> Creatine. S-Adenosyl-L-methionine + Guanidinoacetate <=> S-Adenosyl-L-homocysteine + Creatine (R01883, EC 2.1.1.2). Catalysed by guanidinoacetate N-methyltransferase: gamt (306990122).
(3) Creatine <=> Phosphocreatine. ATP + Creatine <=> ADP + Phosphocreatine (R01881, EC 2.7.3.2). Catalysed by creatine kinase: ckbb (306983724), ckmt2a (306991387), ckmt1 (306993397), ckmt2b (306994942), ckba (307010606).
(4) Phosphocreatine <=> Creatinine. Phosphocreatine <=> Creatinine + Orthophosphate (R07420). Non-enzymatic.

## Reaction sequence 5
(1) Triacylglycerol <=> 1,2-Diacyl-sn-glycerol. Triacylglycerol + H2O <=> 1,2-Diacyl-sn-glycerol + Fatty acid (R02250, EC 3.1.1.3). Catalysed by patatin-like phospholipase domain-containing protein 2: pnpla2 (306993178); endothelial lipase: lipg (307011232).
(2) 1,2-Diacyl-sn-glycerol <=> 1-Acylglycerol. 1,2-Diacyl-sn-glycerol + H2O <=> 1-Acylglycerol + Fatty acid (R02687, EC 3.1.1.3). Catalysed by patatin-like phospholipase domain-containing protein 2: pnpla2; endothelial lipase: lipg.
(3) 1-Acylglycerol <=> Glycerol. 1-Acylglycerol + H2O <=> Glycerol + Fatty acid (R01351, EC 3.1.1.23). Catalysed by abhydrolase domain-containing protein 16A: abhd16a (307005732).

## Reaction sequence 6 (genes listed for only part of it)
(1) Xanthine <=> Urate. Xanthine + NAD+ + H2O <=> Urate + NADH + H+ (R02103, EC 1.17.1.4). Catalysed by xanthine dehydrogenase/oxidase: xdh (307009242). Alternatively: Xanthine + H2O + Oxygen <=> Urate + Hydrogen peroxide (R02107, EC 1.17.3.2). Catalysed by xanthine dehydrogenase/oxidase: xdh.
(2) Urate <=> 5-Hydroxyisourate. Reaction R02106 or R09514.
(3) 5-Hydroxyisourate <=> 5-Hydroxy-2-oxo-4-ureido-2,5-dihydro-1H-imidazole-5-carboxylate. Reaction R06601.
(4) 5-Hydroxy-2-oxo-4-ureido-2,5-dihydro-1H-imidazole-5-carboxylate <=> (S)-Allantoin. Reaction R06604.
(5) (S)-Allantoin <=> Allantoate. Reaction R02425.
(6) Allantoate <=> Urea. Allantoate + H2O <=> (S)-Ureidoglycolate + Urea (R02422, EC 3.5.3.4). Catalysed by allantoicase: allc (307012744).

## Reaction sequence 7 (genes listed for only part of it)
(1) Ethanolamine <=> Ethanolamine phosphate. ATP + Ethanolamine <=> ADP + Ethanolamine phosphate (R01468, EC 2.7.1.82). Catalysed by choline/ethanolamine kinase: chka (307002708), chkb (307003251).
(2) Ethanolamine phosphate <=> CDP-ethanolamine. CTP + Ethanolamine phosphate <=> Diphosphate + CDP-ethanolamine (R02038, EC 2.7.7.14). Catalysed by ethanolamine-phosphate cytidylyltransferase: pcyt2 (306987759), LOC306997105 (306997105).
(3) CDP-ethanolamine <=> Phosphatidylethanolamine. Reaction R02057.

## Reaction sequence 8 (genes listed for only part of it)
(1) Betaine <=> N,N-Dimethylglycine. Betaine + L-Homocysteine <=> N,N-Dimethylglycine + L-Methionine (R02821, EC 2.1.1.5). Catalysed by betaine-homocysteine S-methyltransferase: bhmt (306984149).
(2) N,N-Dimethylglycine <=> Sarcosine. Reaction R01565.
(3) Sarcosine <=> Glycine. Sarcosine + Tetrahydrofolate + Electron-transferring flavoprotein <=> Glycine + 5,10-Methylenetetrahydrofolate + Reduced electron-transferring flavoprotein (R00611, EC 1.5.8.3). Catalysed by sarcosine dehydrogenase: sardh (306991474).

## Reaction sequence 9 (genes listed for only part of it)
(1) Acyl-CoA + Acetyl-CoA => 3-Oxoacyl-CoA. Acyl-CoA + Acetyl-CoA <=> CoA + 3-Oxoacyl-CoA (R00391, EC 2.3.1.16). Catalysed by acetyl-CoA acyltransferase 2: acaa2.
(2) 3-Oxoacyl-CoA => (3S)-3-Hydroxyacyl-CoA. Reaction R01778.
(3) (3S)-3-Hydroxyacyl-CoA => trans-2,3-Dehydroacyl-CoA. Reaction R02685.
(4) trans-2,3-Dehydroacyl-CoA => Acyl-CoA. Acyl-CoA + NADP+ <=> trans-2,3-Dehydroacyl-CoA + NADPH + H+ (R07162, EC 1.3.1.38). Catalysed by mitochondrial enoyl-[acyl-carrier protein] reductase / trans-2-enoyl-CoA reductase: LOC306983393, mecr.
(5) From the substrate of step 1: Butanoyl-CoA + Acetyl-CoA <=> 3-Oxohexanoyl-CoA. Reaction R01177 (acaa2), as in step 24 of reaction sequence 2.
(6) 3-Oxohexanoyl-CoA <=> (S)-Hydroxyhexanoyl-CoA. Reaction R04748 (ehhadh), as in step 23 of reaction sequence 2.
(7) (S)-Hydroxyhexanoyl-CoA <=> trans-Hex-2-enoyl-CoA. Reaction R04749 (ehhadh), as in step 22 of reaction sequence 2.
(8) trans-Hex-2-enoyl-CoA <=> Hexanoyl-CoA. trans-Hex-2-enoyl-CoA + NADPH + H+ <=> Hexanoyl-CoA + NADP+ (R06985, EC 1.3.1.38). Catalysed by mitochondrial enoyl-[acyl-carrier protein] reductase / trans-2-enoyl-CoA reductase: LOC306983393, mecr.
(9) Hexanoyl-CoA + Acetyl-CoA <=> 3-Oxooctanoyl-CoA. Reaction R04747 (acaa2), as in step 20 of reaction sequence 2.
(10) 3-Oxooctanoyl-CoA <=> (S)-3-Hydroxyoctanoyl-CoA. Reaction R04745 (ehhadh), as in step 19 of reaction sequence 2.
(11) (S)-3-Hydroxyoctanoyl-CoA <=> trans-Oct-2-enoyl-CoA. Reaction R04746 (ehhadh), as in step 18 of reaction sequence 2.
(12) trans-Oct-2-enoyl-CoA <=> Octanoyl-CoA. Octanoyl-CoA + NADP+ <=> trans-Oct-2-enoyl-CoA + NADPH + H+ (R03776, EC 1.3.1.38). Catalysed by mitochondrial enoyl-[acyl-carrier protein] reductase / trans-2-enoyl-CoA reductase: LOC306983393, mecr.
(13) Octanoyl-CoA + Acetyl-CoA <=> 3-Oxodecanoyl-CoA. Reaction R03778 (acaa2), as in step 16 of reaction sequence 2.
(14) 3-Oxodecanoyl-CoA <=> (S)-Hydroxydecanoyl-CoA. Reaction R04743 (ehhadh), as in step 15 of reaction sequence 2.
(15) (S)-Hydroxydecanoyl-CoA <=> trans-Dec-2-enoyl-CoA. Reaction R04744 (ehhadh), as in step 14 of reaction sequence 2.
(16) trans-Dec-2-enoyl-CoA <=> Decanoyl-CoA. Decanoyl-CoA + NADP+ <=> trans-Dec-2-enoyl-CoA + NADPH + H+ (R04753, EC 1.3.1.38). Catalysed by mitochondrial enoyl-[acyl-carrier protein] reductase / trans-2-enoyl-CoA reductase: LOC306983393, mecr.
(17) Decanoyl-CoA + Acetyl-CoA <=> 3-Oxododecanoyl-CoA. Reaction R04742 (acaa2), as in step 12 of reaction sequence 2.
(18) 3-Oxododecanoyl-CoA <=> (S)-3-Hydroxydodecanoyl-CoA. Reaction R04741 (ehhadh), as in step 11 of reaction sequence 2.
(19) (S)-3-Hydroxydodecanoyl-CoA <=> 2-trans-Dodecenoyl-CoA. Reaction R04170 (ehhadh), as in step 10 of reaction sequence 2.
(20) 2-trans-Dodecenoyl-CoA <=> Lauroyl-CoA. Lauroyl-CoA + NADP+ <=> 2-trans-Dodecenoyl-CoA + NADPH + H+ (R03856, EC 1.3.1.38). Catalysed by mitochondrial enoyl-[acyl-carrier protein] reductase / trans-2-enoyl-CoA reductase: LOC306983393, mecr.
(21) Lauroyl-CoA + Acetyl-CoA <=> 3-Oxotetradecanoyl-CoA. Reaction R03858 (acaa2), as in step 8 of reaction sequence 2.
(22) 3-Oxotetradecanoyl-CoA <=> (S)-3-Hydroxytetradecanoyl-CoA. Reaction R04739 (ehhadh), as in step 7 of reaction sequence 2.
(23) (S)-3-Hydroxytetradecanoyl-CoA <=> trans-Tetradec-2-enoyl-CoA. Reaction R04740 (ehhadh), as in step 6 of reaction sequence 2.
(24) trans-Tetradec-2-enoyl-CoA <=> Tetradecanoyl-CoA. Tetradecanoyl-CoA + NADP+ <=> trans-Tetradec-2-enoyl-CoA + NADPH + H+ (R03989, EC 1.3.1.38). Catalysed by mitochondrial enoyl-[acyl-carrier protein] reductase / trans-2-enoyl-CoA reductase: LOC306983393, mecr.
(25) Tetradecanoyl-CoA + Acetyl-CoA <=> 3-Oxopalmitoyl-CoA. Reaction R03991 (acaa2), as in step 4 of reaction sequence 2.
(26) 3-Oxopalmitoyl-CoA <=> (S)-3-Hydroxyhexadecanoyl-CoA. Reaction R04737 (ehhadh), as in step 3 of reaction sequence 2.
(27) (S)-3-Hydroxyhexadecanoyl-CoA <=> trans-Hexadec-2-enoyl-CoA. Reaction R04738 (ehhadh), as in step 2 of reaction sequence 2.
(28) trans-Hexadec-2-enoyl-CoA <=> Palmitoyl-CoA. Palmitoyl-CoA + NADP+ <=> trans-Hexadec-2-enoyl-CoA + NADPH + H+ (R01278, EC 1.3.1.38). Catalysed by mitochondrial enoyl-[acyl-carrier protein] reductase / trans-2-enoyl-CoA reductase: LOC306983393, mecr.

## Reaction sequence 10 (genes listed for only part of it)
(1) Acetyl-CoA + Oxaloacetate <=> Citrate. Reaction R00351.
(2) Citrate <=> Isocitrate. Citrate <=> cis-Aconitate + H2O (R01325, EC 4.2.1.3). Catalysed by aconitate hydratase: aco1 (306989213), aco2 (306989293). Then: Isocitrate <=> cis-Aconitate + H2O (R01900, EC 4.2.1.3). Catalysed by aconitate hydratase: aco1, aco2. Alternatively: Citrate <=> Isocitrate (R01324, EC 4.2.1.3). Catalysed by aconitate hydratase: aco1, aco2.
(3) Isocitrate <=> 2-Oxoglutarate. Reaction R01899 then R00268 or R00267 or R00709.
(4) 2-Oxoglutarate + Enzyme N6-(lipoyl)lysine => [Dihydrolipoyllysine-residue succinyltransferase] S-succinyldihydrolipoyllysine. Reaction R00621 then R03316 or R01700.
(5) [Dihydrolipoyllysine-residue succinyltransferase] S-succinyldihydrolipoyllysine => Succinyl-CoA + Enzyme N6-(dihydrolipoyl)lysine. Reaction R02570.
(6) Enzyme N6-(dihydrolipoyl)lysine <=> Enzyme N6-(lipoyl)lysine. Enzyme N6-(dihydrolipoyl)lysine + NAD+ <=> Enzyme N6-(lipoyl)lysine + NADH + H+ (R07618, EC 1.8.1.4). Catalysed by dihydrolipoyl dehydrogenase: dld (306993904).
(7) Succinyl-CoA <=> Succinate. GTP + Succinate + CoA <=> GDP + Orthophosphate + Succinyl-CoA (R00432, EC 6.2.1.4). Catalysed by succinyl-CoA synthetase alpha subunit: suclg1 (307000779); succinyl-CoA synthetase beta subunit: suclg2 (306990429), sucla2 (307007157). Alternatively: ITP + Succinate + CoA <=> IDP + Orthophosphate + Succinyl-CoA (R00727, EC 6.2.1.4). Catalysed by succinyl-CoA synthetase alpha subunit: suclg1; succinyl-CoA synthetase beta subunit: suclg2, sucla2.
(8) Succinate <=> Fumarate. Reaction R02164.
(9) Fumarate <=> (S)-Malate. (S)-Malate <=> Fumarate + H2O (R01082, EC 4.2.1.2). Catalysed by fumarate hydratase, class II: fh (306989381).
(10) (S)-Malate <=> Oxaloacetate. (S)-Malate + NAD+ <=> Oxaloacetate + NADH + H+ (R00342, EC 1.1.1.37). Catalysed by malate dehydrogenase: mdh2 (306991658).

## Reaction sequence 11 (genes listed for only part of it)
(1) Glycerone phosphate <=> D-Glyceraldehyde 3-phosphate. D-Glyceraldehyde 3-phosphate <=> Glycerone phosphate (R01015, EC 5.3.1.1). Catalysed by triosephosphate isomerase (TIM): tpi1a (306986794), tpi1b (307005141).
(2) D-Glyceraldehyde 3-phosphate <=> 3-Phospho-D-glyceroyl phosphate. Reaction R01061 or R01063.
(3) 3-Phospho-D-glyceroyl phosphate <=> 3-Phospho-D-glycerate. Reaction R01512.
(4) 3-Phospho-D-glycerate <=> 2-Phospho-D-glycerate. 2-Phospho-D-glycerate <=> 3-Phospho-D-glycerate (R01518, EC 5.4.2.11). Catalysed by 2,3-bisphosphoglycerate-dependent phosphoglycerate mutase: pgam2 (306984614), pgam1b (307000609), pgam1a (307010846); bisphosphoglycerate/phosphoglycerate mutase: bpgm (306993821).
(5) 2-Phospho-D-glycerate <=> Phosphoenolpyruvate. 2-Phospho-D-glycerate <=> Phosphoenolpyruvate + H2O (R00658, EC 4.2.1.11). Catalysed by enolase 4: eno4 (307009011).
(6) Phosphoenolpyruvate <=> Pyruvate. ATP + Pyruvate <=> ADP + Phosphoenolpyruvate (R00200, EC 2.7.1.40). Catalysed by pyruvate kinase: pkmb (306993462), pkma (307003432), pklr (307005510).

## Reaction sequence 12
(1) Acetyl-CoA <=> Malonyl-CoA. ATP + Acetyl-CoA + HCO3- <=> ADP + Orthophosphate + Malonyl-CoA (R00742, EC 6.4.1.2). Catalysed by acetyl-CoA carboxylase / biotin carboxylase 2: acacb (306994997).
(2) Malonyl-CoA <=> Malonyl-[acyl-carrier protein]. Malonyl-CoA + Acyl-carrier protein <=> CoA + Malonyl-[acyl-carrier protein] (R01626, EC 2.3.1.85). Catalysed by fatty acid synthase, animal type: fasn.
(3) From the substrate of step 1: Acetyl-CoA <=> Acetyl-[acyl-carrier protein]. Acetyl-CoA + Acyl-carrier protein <=> CoA + Acetyl-[acyl-carrier protein] (R01624, EC 2.3.1.85). Catalysed by fatty acid synthase, animal type: fasn.
(4) Acetyl-[acyl-carrier protein] + Malonyl-[acyl-carrier protein] <=> Acetoacetyl-[acp]. Reaction R04355 (fasn, oxsm), as in step 1 of reaction sequence 1.

## Reaction sequence 13 (genes listed for only part of it)
(1) 1-Phosphatidyl-D-myo-inositol <=> 1-Phosphatidyl-1D-myo-inositol 4-phosphate. ATP + 1-Phosphatidyl-D-myo-inositol <=> ADP + 1-Phosphatidyl-1D-myo-inositol 4-phosphate (R03361, EC 2.7.1.67). Catalysed by phosphatidylinositol 4-kinase B: pi4kb (307005449).
(2) 1-Phosphatidyl-1D-myo-inositol 4-phosphate <=> 1-Phosphatidyl-D-myo-inositol 4,5-bisphosphate. Reaction R03469.
(3) 1-Phosphatidyl-D-myo-inositol 4,5-bisphosphate <=> D-myo-Inositol 1,4,5-trisphosphate. 1-Phosphatidyl-D-myo-inositol 4,5-bisphosphate + H2O <=> D-myo-Inositol 1,4,5-trisphosphate + 1,2-Diacyl-sn-glycerol (R03435, EC 3.1.4.11). Catalysed by phosphatidylinositol phospholipase C, gamma-1: plcg1 (306986304); phosphatidylinositol phospholipase C, beta: plcb4b (306983243), plcb3 (306991729), plcb1 (307008941), plcb4a (307009682), plcb2 (307009862).
(4) D-myo-Inositol 1,4,5-trisphosphate <=> 1D-myo-Inositol 1,3,4,5-tetrakisphosphate. ATP + D-myo-Inositol 1,4,5-trisphosphate <=> ADP + 1D-myo-Inositol 1,3,4,5-tetrakisphosphate (R03433, EC 2.7.1.127). Catalysed by 1D-myo-inositol-triphosphate 3-kinase: itpkcb (307003329), itpka (307009119).

## Reaction sequence 14 (genes listed for only part of it)
(1) [Protein]-L-serine + UDP-N-acetyl-D-galactosamine <=> Tn antigen. Reaction R05907.
(2) Tn antigen <=> Thomsen-Friedenreich antigen. UDP-D-galactose + Tn antigen <=> UDP + Thomsen-Friedenreich antigen (R05908, EC 2.4.1.122). Catalysed by glycoprotein-N-acetylgalactosamine 3-beta-galactosyltransferase: c1galt1la (306985793), c1galt1a (306987485), c1galt1lb (307007233).
(3) Thomsen-Friedenreich antigen <=> (Gal)1 (GalNAc)1 (GlcNAc)1 (Ser/Thr)1. UDP-N-acetyl-D-glucosamine + Thomsen-Friedenreich antigen <=> UDP + G00025 (R05912, EC 2.4.1.102). Catalysed by N-acetylglucosaminyltransferase 3, mucin type: LOC306993690 (306993690), gcnt3 (306993935), LOC306994018 (306994018); beta-1,6-N-acetylglucosaminyltransferase 4: gcnt4a (306995394).
(4) From the product of step 1: Tn antigen <=> (GalNAc)1 (GlcNAc)1 (Ser/Thr)1. Reaction R05909.
(5) (GalNAc)1 (GlcNAc)1 (Ser/Thr)1 <=> (GalNAc)1 (GlcNAc)2 (Ser/Thr)1. UDP-N-acetyl-D-glucosamine + G00028 <=> UDP + G00029 (R05915, EC 2.4.1.148). Catalysed by N-acetylglucosaminyltransferase 3, mucin type: LOC306993690, gcnt3, LOC306994018.
(6) From the product of step 1: Tn antigen <=> (GalNAc)1 (GlcNAc)1 (Ser/Thr)1. Reaction R05910.

## Reaction sequence 15 (genes listed for only part of it)
(1) Glycine + Lipoylprotein <=> [Protein]-S8-aminomethyldihydrolipoyllysine + CO2. Reaction R03425.
(2) [Protein]-S8-aminomethyldihydrolipoyllysine + Tetrahydrofolate <=> Dihydrolipoylprotein + 5,10-Methylenetetrahydrofolate + Ammonia (R04125, EC 2.1.2.10). Catalysed by glycine cleavage system T protein (aminomethyltransferase): amt (307012074).
(3) Dihydrolipoylprotein <=> Lipoylprotein. Dihydrolipoylprotein + NAD+ <=> Lipoylprotein + NADH + H+ (R03815, EC 1.8.1.4). Catalysed by dihydrolipoyl dehydrogenase: dld.
(4) From the substrate of step 2: Glycine + Tetrahydrofolate <=> Ammonia + 5,10-Methylenetetrahydrofolate. Glycine + Tetrahydrofolate + NAD+ <=> 5,10-Methylenetetrahydrofolate + Ammonia + CO2 + NADH + H+ (R01221, EC 1.4.1.27). Catalysed by dihydrolipoyl dehydrogenase: dld; glycine cleavage system T protein (aminomethyltransferase): amt.

## Reaction sequence 16 (genes listed for only part of it)
(1) L-Methionine <=> S-Adenosyl-L-methionine. Orthophosphate + Diphosphate + S-Adenosyl-L-methionine <=> ATP + L-Methionine + H2O (R00177, EC 2.5.1.6). Catalysed by S-adenosylmethionine synthetase: mat2b (306983992), mat2al (306991900), mat2aa (306992144), mat2ab (306996003), mat1a (307011057).
(2) S-Adenosyl-L-methionine <=> S-Adenosyl-L-homocysteine. Reaction R04858.
(3) S-Adenosyl-L-homocysteine <=> L-Homocysteine. Reaction R00192.
(4) L-Serine + L-Homocysteine <=> L-Cystathionine. L-Serine + L-Homocysteine <=> L-Cystathionine + H2O (R01290, EC 4.2.1.22). Catalysed by cystathionine beta-synthase: cbsa (306999742), cbsb (307001520).

Name of this pathway: Metabolic pathways - Phoxinus phoxinus (Eurasian minnow)
KEGG pathway pphx01100
Class: Pathway map
